One subsystem of 1018_or_mb1_mdr_rdr_dp_mb2_lib_bz_fix (JorgeAEP/JorgeEspejel_MasterThesis), a genome-scale metabolic model of an organism or community that the file does not name: 96 reactions and 7 genes.
The model file names no subsystems; reactions are grouped by the subsystem or pathway that their identifiers have in BiGG, VMH, KEGG or MetaCyc, so a group may be only a fragment of its pathway.

reaction | equation | compartment | EC | gene rule | PMID
3 Hydroxyacyl ACPCoA Transacylase | (R)-3-Hydroxytetradecanoyl-[acyl-carrier protein] + CoA <=> Acyl carrier protein + (R)-3-hydroxytetradecanoyl-coa | cytosol | - | - | -
3 hydroxyacyl Coa dehydratase   3R  3 hydroxytetradecanoyl CoA | (R)-3-hydroxytetradecanoyl-coa <=> H2O + Trans-Tetradec-2-enoyl-CoA | cytosol | - | ALHEKM_01843 | -
R hydroxy acyl CoA thioesterase  C140 | (R)-3-hydroxytetradecanoyl-coa + H2O => 3 Hydroxytetradecanoic acid + CoA + H+ | cytosol | - | ALHEKM_06077 | -
R 3 Hydroxyacid Acyl CoA Synthetase  C140 | 3 Hydroxytetradecanoic acid + ATP + CoA => (R)-3-hydroxytetradecanoyl-coa + AMP + Diphosphate | cytosol | - | ALHEKM_00596 or ALHEKM_01595 or ALHEKM_06047 | -
3R  3 Hydroxyacyl CoANADP oxidoreductase | 3-Oxotetradecanoyl-CoA + H+ + NADPH <=> (R)-3-hydroxytetradecanoyl-coa + NADP+ | cytosol | 1.1.1.36 | ALHEKM_04158 | -
R 3 Hydroxyacid Acyl CoA Synthetase  C40 | ATP + (R)-3-Hydroxybutanoate + CoA => (R)-3-Hydroxybutyryl-CoA + AMP + Diphosphate | cytosol | - | ALHEKM_00596 or ALHEKM_01595 or ALHEKM_06047 | -
3 Hydroxy 4 Acetylthiobutanoyl CoA Hydrolase | 3 Hydroxy 4 acetylthiobutanyl CoA + H2O => 3 Hydroxy 4 acetylthiobutanoic acid + CoA + H+ | cytosol | - | ALHEKM_06077 | -
3R  3 Hydroxyacyl CoANADP oxidoreductase | 3-Oxodecanoyl-CoA + H+ + NADPH <=> (R)-Hydroxydecanoyl-CoA + NADP+ | cytosol | 1.1.1.36 | ALHEKM_04158 | -
3 hydroxyacyl Coa dehydratase   3R  3 hydroxydecanoyl CoA | (R)-Hydroxydecanoyl-CoA <=> Trans-Dec-2-enoyl-CoA + H2O | cytosol | - | ALHEKM_01843 | -
R hydroxy acyl CoA thioesterase  C100 | (R)-Hydroxydecanoyl-CoA + H2O => 3 hydroxydecanoic acid + CoA + H+ | cytosol | - | ALHEKM_06077 | -
R 3 Hydroxyacid Acyl CoA Synthetase  C100 | 3 hydroxydecanoic acid + ATP + CoA => (R)-Hydroxydecanoyl-CoA + AMP + Diphosphate | cytosol | - | ALHEKM_00596 or ALHEKM_01595 or ALHEKM_06047 | -
3R  3 Hydroxyacyl CoANADP oxidoreductase | 3 oxo 4Z decenoyl CoA + H+ + NADPH <=> 3 Hydroxy 4Z decenoyl CoA + NADP+ | cytosol | - | ALHEKM_04158 | -
3 hydroxyacyl Coa dehydratase   R  3 hydroxy  4Z  decenyl CoA | 3 Hydroxy 4Z decenoyl CoA <=> 2 trans 4 cis decadienoyl CoA + H2O | cytosol | - | ALHEKM_01843 | -
R hydroxy phenyl acyl CoA thioesterase  C101 | 3 Hydroxy 4Z decenoyl CoA + H2O => 3 Hydroxy 4Z decenic acid + CoA + H+ | cytosol | - | ALHEKM_06077 | -
R 3 Hydroxyacid Acyl CoA Synthetase  C101 | 3 Hydroxy 4Z decenic acid + ATP + CoA => 3 Hydroxy 4Z decenoyl CoA + AMP + Diphosphate | cytosol | - | ALHEKM_00596 or ALHEKM_01595 or ALHEKM_06047 | -
R  Hydroxyacyl CoANADP oxidoreductase | 3-Oxododecanoyl-CoA + H+ + NADPH <=> (R)-3-Hydroxydodecanoyl-CoA + NADP+ | cytosol | - | ALHEKM_04158 | -
3 hydroxyacyl Coa dehydratase   3R  3 hydroxydodecanoyl CoA | (R)-3-Hydroxydodecanoyl-CoA <=> Trans-Dodec-2-enoyl-CoA + H2O | cytosol | - | ALHEKM_01843 | -
R hydroxy acyl CoA thioesterase  C120 | (R)-3-Hydroxydodecanoyl-CoA + H2O => 3 Hydroxydodecanoic acid + CoA + H+ | cytosol | - | ALHEKM_06077 | -
R 3 Hydroxyacid Acyl CoA Synthetase  C120 | 3 Hydroxydodecanoic acid + ATP + CoA => (R)-3-Hydroxydodecanoyl-CoA + AMP + Diphosphate | cytosol | - | ALHEKM_00596 or ALHEKM_01595 or ALHEKM_06047 | -
R  Hydroxyacyl CoANADP oxidoreductase | 3 oxo 5Z dodedecenyl CoA + H+ + NADPH <=> (R)-Hydroxydodecanoyl-5-en-CoA + NADP+ | cytosol | - | ALHEKM_04158 | -
3 hydroxyacyl Coa dehydratase   3R  3 hydroxy  5Z  dodedecenyl CoA | (R)-Hydroxydodecanoyl-5-en-CoA <=> Trans cis dodedeca 2 5 dienoyl CoA + H2O | cytosol | - | ALHEKM_01843 | -
R hydroxy acyl CoA thioesterase  C121 | (R)-Hydroxydodecanoyl-5-en-CoA + H2O => 3 Hydroxydodecanoic 5 en acid + CoA + H+ | cytosol | - | ALHEKM_06077 | -
R 3 Hydroxyacid Acyl CoA Synthetase  C121 | 3 Hydroxydodecanoic 5 en acid + ATP + CoA => (R)-Hydroxydodecanoyl-5-en-CoA + AMP + Diphosphate | cytosol | - | ALHEKM_00596 or ALHEKM_01595 or ALHEKM_06047 | -
R  Hydroxyacyl CoANADP oxidoreductase | 3 oxo 6Z dodedecenyl CoA + H+ + NADPH <=> 3 hydroxy 6Z dodedecenyl CoA + NADP+ | cytosol | - | ALHEKM_04158 | -
3 hydroxyacyl Coa dehydratase   R  3 hydroxy  6Z  dodedecenyl CoA | 3 hydroxy 6Z dodedecenyl CoA <=> Trans cis dodedec 2 6 dienoyl CoA + H2O | cytosol | - | ALHEKM_01843 | -
R hydroxy acyl CoA thioesterase  C121d6 | 3 hydroxy 6Z dodedecenyl CoA + H2O => 3 Hydroxydodecanoic 6 en acid + CoA + H+ | cytosol | - | ALHEKM_06077 | -
R 3 Hydroxyacid Acyl CoA Synthetase  C121d6 | 3 Hydroxydodecanoic 6 en acid + ATP + CoA => 3 hydroxy 6Z dodedecenyl CoA + AMP + Diphosphate | cytosol | - | ALHEKM_00596 or ALHEKM_01595 or ALHEKM_06047 | -
R  Hydroxyacyl CoANADP oxidoreductase | 3 oxo 5Z tetradecenyl CoA + H+ + NADPH <=> 3 hydroxy 5Z tetradecenyl CoA + NADP+ | cytosol | - | ALHEKM_04158 | -
3 hydroxyacyl Coa dehydratase   3R  3 hydroxy  5Z  tetradecenyl CoA | 3 hydroxy 5Z tetradecenyl CoA <=> H2O + Trans cis tetradeca 2 5 dienoyl CoA | cytosol | - | ALHEKM_01843 | -
R hydroxy acyl CoA thioesterase  C141 | 3 hydroxy 5Z tetradecenyl CoA + H2O => 3 hydroxy 5Z tetradecenic acid + CoA + H+ | cytosol | - | ALHEKM_06077 | -
R 3 Hydroxyacid Acyl CoA Synthetase  C141 | 3 hydroxy 5Z tetradecenic acid + ATP + CoA => 3 hydroxy 5Z tetradecenyl CoA + AMP + Diphosphate | cytosol | - | ALHEKM_00596 or ALHEKM_01595 or ALHEKM_06047 | -
R  Hydroxyacyl CoANADP oxidoreductase | 3 oxo 7Z tetradecenyl CoA + H+ + NADPH <=> (R)-3-hydroxy-cis-myristol-7-eoyl-CoA + NADP+ | cytosol | - | ALHEKM_04158 | -
3 hydroxyacyl Coa dehydratase   3R  3 hydroxy  7Z  tetradecenyl CoA | (R)-3-hydroxy-cis-myristol-7-eoyl-CoA <=> H2O + Trans cis tetradeca 2 7 dienoyl CoA | cytosol | - | ALHEKM_01843 | -
R hydroxy acyl CoA thioesterase  C141 | (R)-3-hydroxy-cis-myristol-7-eoyl-CoA + H2O => 3 hydroxy cis myristol 7 en + CoA + H+ | cytosol | - | ALHEKM_06077 | -
R 3 Hydroxyacid Acyl CoA Synthetase  C141 | 3 hydroxy cis myristol 7 en + ATP + CoA => (R)-3-hydroxy-cis-myristol-7-eoyl-CoA + AMP + Diphosphate | cytosol | - | ALHEKM_00596 or ALHEKM_01595 or ALHEKM_06047 | -
R  Hydroxyacyl CoANADP oxidoreductase | 3 oxo 5Z 8Z tetradec dienyl CoA + H+ + NADPH <=> 3 hydroxy 5Z 8Z tetradecedienyl CoA + NADP+ | cytosol | - | ALHEKM_04158 | -
3 hydroxyacyl Coa dehydratase   3R  3 hydroxy 5Z 8Z  tetradecedienyl CoA | 3 hydroxy 5Z 8Z tetradecedienyl CoA <=> H2O + Trans cis cis tetradec 2 5 8 trienoyl CoA | cytosol | - | ALHEKM_01843 | -
R hydroxy acyl CoA thioesterase  C142 | 3 hydroxy 5Z 8Z tetradecedienyl CoA + H2O => 3 hydroxy 5Z 8Z tetradecedienic acid + CoA + H+ | cytosol | - | ALHEKM_06077 | -
R 3 Hydroxyacid Acyl CoA Synthetase  C142 | 3 hydroxy 5Z 8Z tetradecedienic acid + ATP + CoA => 3 hydroxy 5Z 8Z tetradecedienyl CoA + AMP + Diphosphate | cytosol | - | ALHEKM_00596 or ALHEKM_01595 or ALHEKM_06047 | -
3R  3 Hydroxyacyl CoANADP oxidoreductase | 3-Oxohexanoyl-CoA + H+ + NADPH <=> (R)-Hydroxyhexanoyl-CoA + NADP+ | cytosol | 1.1.1.36 | ALHEKM_04158 | -
3 hydroxyacyl Coa dehydratase   3R  3 hydroxyhexanoyl CoA | (R)-Hydroxyhexanoyl-CoA <=> H2O + Trans-Hex-2-enoyl-CoA | cytosol | - | ALHEKM_00890 or ALHEKM_01843 | -
R hydroxy acyl CoA thioesterase  C60 | (R)-Hydroxyhexanoyl-CoA + H2O => 3 hydroxyhexanoic acid + CoA + H+ | cytosol | - | ALHEKM_06077 | -
R 3 Hydroxyacid Acyl CoA Synthetase  C60 | 3 hydroxyhexanoic acid + ATP + CoA => (R)-Hydroxyhexanoyl-CoA + AMP + Diphosphate | cytosol | - | ALHEKM_00596 or ALHEKM_01595 or ALHEKM_06047 | -
3R  3 Hydroxyacyl CoANADP oxidoreductase | 3 oxoheptanoyl CoA + H+ + NADPH <=> 3 Hydroxyheptanoyl CoA + NADP+ | cytosol | - | ALHEKM_04158 | -
3 hydroxyacyl Coa dehydratase   3R  3 hydroxyheptanoyl CoA | 3 Hydroxyheptanoyl CoA <=> H2O + Hep 2 enoyl CoA | cytosol | - | ALHEKM_00890 or ALHEKM_01843 | -
R hydroxy acyl CoA thioesterase  C70 | 3 Hydroxyheptanoyl CoA + H2O => 3 hydroxyheptanoic acid + CoA + H+ | cytosol | - | ALHEKM_06077 | -
R 3 Hydroxyacid Acyl CoA Synthetase  C70 | 3 hydroxyheptanoic acid + ATP + CoA => 3 Hydroxyheptanoyl CoA + AMP + Diphosphate | cytosol | - | ALHEKM_00596 or ALHEKM_01595 or ALHEKM_06047 | -
3R  3 Hydroxyacyl CoANADP oxidoreductase | 3-Oxooctanoyl-CoA + H+ + NADPH <=> (R)-Hydroxyoctanoyl-CoA + NADP+ | cytosol | 1.1.1.36 | ALHEKM_04158 | -
3 hydroxyacyl Coa dehydratase   3R  3 hydroxyoctanoyl CoA | (R)-Hydroxyoctanoyl-CoA <=> H2O + Trans-Oct-2-enoyl-CoA | cytosol | - | ALHEKM_00890 or ALHEKM_01843 | -
R hydroxy acyl CoA thioesterase  C80 | (R)-Hydroxyoctanoyl-CoA + H2O => 3 hydroxyoctanoic acid + CoA + H+ | cytosol | - | ALHEKM_06077 | -
R 3 Hydroxyacid Acyl CoA Synthetase  C80 | 3 hydroxyoctanoic acid + ATP + CoA => (R)-Hydroxyoctanoyl-CoA + AMP + Diphosphate | cytosol | - | ALHEKM_00596 or ALHEKM_01595 or ALHEKM_06047 | -
3R  3 Hydroxyacyl CoANADP oxidoreductase | 3 Oxononanoyl CoA + H+ + NADPH <=> 3 Hydroxynonanoyl CoA + NADP+ | cytosol | - | ALHEKM_04158 | -
3 hydroxyacyl Coa dehydratase   3R  3 hydroxynonanoyl CoA | 3 Hydroxynonanoyl CoA <=> H2O + Nona 2 enoyl CoA | cytosol | - | ALHEKM_00890 or ALHEKM_01843 | -
R hydroxy acyl CoA thioesterase  C90 | 3 Hydroxynonanoyl CoA + H2O => 3 hydroxynonanoic acid + CoA + H+ | cytosol | - | ALHEKM_06077 | -
R 3 Hydroxyacid Acyl CoA Synthetase  C90 | 3 hydroxynonanoic acid + ATP + CoA => 3 Hydroxynonanoyl CoA + AMP + Diphosphate | cytosol | - | ALHEKM_00596 or ALHEKM_01595 or ALHEKM_06047 | -
R  Hydroxyacyl CoANADP oxidoreductase | 3 Oxophenyldecanoyl CoA + H+ + NADPH <=> 3 Hydroxyphenyldecanoyl CoA + NADP+ | cytosol | - | ALHEKM_04158 | -
3 hydroxyacyl Coa dehydratase   3R  3 hydroxyphenyldecanoyl CoA | 3 Hydroxyphenyldecanoyl CoA <=> H2O + Phenyl deca 2 enoyl CoA | cytosol | - | ALHEKM_01843 | -
R hydroxy phenyl acyl CoA thioesterase  Phenyl C100 | 3 Hydroxyphenyldecanoyl CoA + H2O => 3 Hydroxy 10 phenyldecanoic acid + CoA + H+ | cytosol | - | ALHEKM_06077 | -
R 3 Hydroxyacid Acyl CoA Synthetase  Phenyl C100 | 3 Hydroxy 10 phenyldecanoic acid + ATP + CoA => 3 Hydroxyphenyldecanoyl CoA + AMP + Diphosphate | cytosol | - | ALHEKM_01595 or ALHEKM_06047 | -
R  Hydroxyacyl CoANADP oxidoreductase | 3 Oxophenylbutanoyl CoA + H+ + NADPH <=> 3 Hydroxyphenylbutanoyl CoA + NADP+ | cytosol | - | ALHEKM_04158 | -
3 hydroxyacyl Coa dehydratase   3R  3 hydroxyphenylbutanoyl CoA | 3 Hydroxyphenylbutanoyl CoA <=> H2O + 4 Phenyl but 2 enoyl CoA | cytosol | - | ALHEKM_01843 | -
R hydroxy phenyl acyl CoA thioesterase  Phenyl C40 | 3 Hydroxyphenylbutanoyl CoA + H2O => 3 Hydroxyphenylbutanoic acid + CoA + H+ | cytosol | - | ALHEKM_06077 | -
R 3 Hydroxyacid Acyl CoA Synthetase  Phenyl C40 | 3 Hydroxyphenylbutanoic acid + ATP + CoA => 3 Hydroxyphenylbutanoyl CoA + AMP + Diphosphate | cytosol | - | ALHEKM_01595 or ALHEKM_06047 | -
R  Hydroxyacyl CoANADP oxidoreductase | 3 Oxophenylpentanoyl CoA + H+ + NADPH <=> 3 Hydroxyphenylpentanoyl CoA + NADP+ | cytosol | - | ALHEKM_04158 | -
3 hydroxyacyl Coa dehydratase   3R  3 hydroxyphenylpentanoyl CoA | 3 Hydroxyphenylpentanoyl CoA <=> H2O + Phenyl pent 2 enoyl CoA | cytosol | - | ALHEKM_00890 or ALHEKM_01843 | -
R hydroxy phenyl acyl CoA thioesterase  Phenyl C50 | 3 Hydroxyphenylpentanoyl CoA + H2O => 3 Hydroxy 5 phenylpentanoic acic + CoA + H+ | cytosol | - | ALHEKM_06077 | -
R 3 Hydroxyacid Acyl CoA Synthetase  Phenyl C50 | 3 Hydroxy 5 phenylpentanoic acic + ATP + CoA => 3 Hydroxyphenylpentanoyl CoA + AMP + Diphosphate | cytosol | - | ALHEKM_01595 or ALHEKM_06047 | -
R  Hydroxyacyl CoANADP oxidoreductase | 3 Oxophenylhexanoyl CoA + H+ + NADPH <=> 3 Hydroxyphenylhexanoyl CoA + NADP+ | cytosol | - | ALHEKM_04158 | -
3 hydroxyacyl Coa dehydratase   3R  3 hydroxyphenylhexanoyl CoA | 3 Hydroxyphenylhexanoyl CoA <=> H2O + Phenyl hexa 2 enoyl CoA | cytosol | - | ALHEKM_00890 or ALHEKM_01843 | -
R hydroxy phenyl acyl CoA thioesterase  Phenyl C60 | 3 Hydroxyphenylhexanoyl CoA + H2O => 3 Hydroxy 6 phenylhexanoic acid + CoA + H+ | cytosol | - | ALHEKM_06077 | -
R 3 Hydroxyacid Acyl CoA Synthetase  Phenyl C60 | 3 Hydroxy 6 phenylhexanoic acid + ATP + CoA => 3 Hydroxyphenylhexanoyl CoA + AMP + Diphosphate | cytosol | - | ALHEKM_01595 or ALHEKM_06047 | -
R  Hydroxyacyl CoANADP oxidoreductase | 3 Oxophenylheptanoyl CoA + H+ + NADPH <=> 3 Hydroxyphenylheptanoyl CoA + NADP+ | cytosol | - | ALHEKM_04158 | -
3 hydroxyacyl Coa dehydratase   3R  3 hydroxyphenylheptanoyl CoA | 3 Hydroxyphenylheptanoyl CoA <=> H2O + Phenyl hepta 2 enoyl CoA | cytosol | - | ALHEKM_00890 or ALHEKM_01843 | -
R hydroxy phenyl acyl CoA thioesterase  Phenyl C70 | 3 Hydroxyphenylheptanoyl CoA + H2O => 3 Hydroxy 7 phenylheptanoic acid + CoA + H+ | cytosol | - | ALHEKM_06077 | -
R 3 Hydroxyacid Acyl CoA Synthetase  Phenyl C70 | 3 Hydroxy 7 phenylheptanoic acid + ATP + CoA => 3 Hydroxyphenylheptanoyl CoA + AMP + Diphosphate | cytosol | - | ALHEKM_01595 or ALHEKM_06047 | -
R  Hydroxyacyl CoANADP oxidoreductase | 3 Oxophenyloctanoyl CoA + H+ + NADPH <=> 3 Hydroxyphenyloctanoyl CoA + NADP+ | cytosol | - | ALHEKM_04158 | -
3 hydroxyacyl Coa dehydratase   3R  3 hydroxyphenyloctanoyl CoA | 3 Hydroxyphenyloctanoyl CoA <=> H2O + Phenyl octa 2 enoyl CoA | cytosol | - | ALHEKM_00890 or ALHEKM_01843 | -
R hydroxy phenyl acyl CoA thioesterase  Phenyl C80 | 3 Hydroxyphenyloctanoyl CoA + H2O => 3 Hydroxy 8 phenyloctanoic acid + CoA + H+ | cytosol | - | ALHEKM_06077 | -
R 3 Hydroxyacid Acyl CoA Synthetase  Phenyl C80 | 3 Hydroxy 8 phenyloctanoic acid + ATP + CoA => 3 Hydroxyphenyloctanoyl CoA + AMP + Diphosphate | cytosol | - | ALHEKM_01595 or ALHEKM_06047 | -
R  Hydroxyacyl CoANADP oxidoreductase | 3 Oxophenylnonanoyl CoA + H+ + NADPH <=> 3 Hydroxyphenylnonanoyl CoA + NADP+ | cytosol | - | ALHEKM_04158 | -
3 hydroxyacyl Coa dehydratase   3R  3 hydroxyphenylnonanoyl CoA | 3 Hydroxyphenylnonanoyl CoA <=> H2O + Phenyl nona 2 enoyl CoA | cytosol | - | ALHEKM_00890 or ALHEKM_01843 | -
R hydroxy phenyl acyl CoA thioesterase  Phenyl C90 | 3 Hydroxyphenylnonanoyl CoA + H2O => 3 Hydroxy 9 phenylnonanoic acid + CoA + H+ | cytosol | - | ALHEKM_06077 | -
R 3 Hydroxyacid Acyl CoA Synthetase  Phenyl C90 | 3 Hydroxy 9 phenylnonanoic acid + ATP + CoA => 3 Hydroxyphenylnonanoyl CoA + AMP + Diphosphate | cytosol | - | ALHEKM_01595 or ALHEKM_06047 | -
R  Hydroxyacyl CoANADP oxidoreductase | 3 Oxo 6 acetylthiohexanoyl CoA + H+ + NADPH <=> 3 Hydroxy 6 acetylthiohexanoyl CoA + NADP+ | cytosol | - | ALHEKM_04158 | -
3 hydroxyacyl Coa dehydratase   3R  3 hydroxy 6 acetylthiohexanoyl CoA | 3 Hydroxy 6 acetylthiohexanoyl CoA <=> 6 acetylthiohex 2 enoyl CoA + H2O | cytosol | - | ALHEKM_00890 or ALHEKM_01843 | -
R hydroxy acetylthio acyl CoA thioesterase  Acetylthio C60 | 3 Hydroxy 6 acetylthiohexanoyl CoA + H2O => 3 Hydroxy 6acetylthiohexanoic acid + CoA + H+ | cytosol | - | ALHEKM_06077 | -
R 3 Hydroxyacid Acyl CoA Synthetase  Acetylthio C60 | 3 Hydroxy 6acetylthiohexanoic acid + ATP + CoA => 3 Hydroxy 6 acetylthiohexanoyl CoA + AMP + Diphosphate | cytosol | - | ALHEKM_01595 or ALHEKM_06047 | -
R 3 Hydroxyacid Acyl CoA Synthetase  C160 | 3 Hydroxyhexadecanoic acid + ATP + CoA => 3 Hydroxyhexadecanoyl CoA + AMP + Diphosphate | cytosol | - | ALHEKM_00596 or ALHEKM_01595 or ALHEKM_06047 | -
3 hydroxyacyl Coa dehydratase   3R  3 hydroxyhexadecanoyl CoA | 3 Hydroxyhexadecanoyl CoA <=> H2O + Trans-Hexadec-2-enoyl-CoA | cytosol | - | ALHEKM_01843 | -
R hydroxy acyl CoA thioesterase  C160 | 3 Hydroxyhexadecanoyl CoA + H2O => 3 Hydroxyhexadecanoic acid + CoA + H+ | cytosol | - | ALHEKM_06077 | -
R 3 Hydroxyacid Acyl CoA Synthetase  C50 | 3 Hydroxypentanoic acid + ATP + CoA => 3 Hydroxpypentoyl CoA + AMP + Diphosphate | cytosol | - | ALHEKM_00596 or ALHEKM_01595 or ALHEKM_06047 | -
3 hydroxyacyl Coa dehydratase   3R  3 hydroxypentanoyl CoA | 3 Hydroxpypentoyl CoA <=> H2O + Pent-2-enoyl-CoA | cytosol | - | ALHEKM_00890 or ALHEKM_01843 | -
R hydroxy acyl CoA thioesterase  C50 | 3 Hydroxpypentoyl CoA + H2O => 3 Hydroxypentanoic acid + CoA + H+ | cytosol | - | ALHEKM_06077 | -
R 3 Hydroxyacid Acyl CoA Synthetase  Acetylthio C40 | 3 Hydroxy 4 acetylthiobutanoic acid + ATP + CoA => 3 Hydroxy 4 acetylthiobutanyl CoA + AMP + Diphosphate | cytosol | - | ALHEKM_01595 or ALHEKM_06047 | -
3 hydroxyacyl Coa dehydratase   3R  3 hydroxy 4 acetylthiobutanoyl CoA | 3 Hydroxy 4 acetylthiobutanyl CoA <=> 4 acetylthiobut 2 enoyl CoA + H2O | cytosol | - | ALHEKM_01843 | -
R hydroxy acetylthio acyl CoA thioesterase  Acetylthio C40 | 3 Hydroxy 4 acetylthiobutanyl CoA + H2O => 3 Hydroxy 4 acetylthiobutanoic acid + CoA + H+ | cytosol | - | ALHEKM_06077 | -

Subsystem: PHAs Metabolism